Amino Acid Metabolism in Corynebacterium kroppenstedtii DSM 44385
Subsystem of EMBL GEMs Corynebacterium kroppenstedtii DSM 44385, a genome-scale metabolic model of Corynebacterium kroppenstedtii DSM 44385. It holds 3 reactions and 5 genes.
The model file names no subsystems; reactions are grouped by the subsystem or pathway that their identifiers have in BiGG, VMH, KEGG or MetaCyc, so a group may be only a fragment of its pathway.

reaction | equation | compartment | EC | gene rule | PMID
PLPS: Pyridoxal-5-phosphate synthase | Glyceraldehyde 3-phosphate + L-Glutamine + Alpha-D-Ribose 5-phosphate → L-Glutamate + H+ + 3 H2O + Phosphate + Pyridoxal 5'-phosphate | cytosol | - | pdxS and pdxT | -
ORNTAC: Ornithine transacetylase | N2-Acetyl-L-ornithine + L-Glutamate ⇌ N-Acetyl-L-glutamate + Ornithine | cytosol | 2.3.1.35 | CKROP_RS03925 or argJ | -
PUTA3 | L-Glutamate 5-semialdehyde + H2O + NAD+ → L-Glutamate + 2 H+ + NADH | cytosol | 1.2.1.88 | CKROP_RS01385 | -